Amino sugar and nucleotide sugar metabolism in an organism or community that the file does not name
Subsystem of AAA023D18 (celawson87/reverseEcology), a genome-scale metabolic model of an organism or community that the file does not name. It holds 10 reactions and 11 genes.
The model file names no subsystems; reactions are grouped by the subsystem or pathway that their identifiers have in BiGG, VMH, KEGG or MetaCyc, so a group may be only a fragment of its pathway.

1. Acetyl-CoA:D-glucosamine-1-phosphate N-acetyltransferase, EC 2.3.1.157
   Acetyl-CoA + D-Glucosamine1-phosphate => CoA + H+ + N-Acetyl-D-glucosamine1-phosphate  (cytosol)
   Genes: AAA023D18_CDS_1393 and AAA023D18_CDS_1393

2. UTP:N-acetyl-alpha-D-glucosamine-1-phosphate uridylyltransferase, EC 2.7.7.23
   UTP + N-Acetyl-D-glucosamine1-phosphate <=> PPi + UDP-N-acetylglucosamine  (cytosol)
   Genes: AAA023D18_CDS_1393 and AAA023D18_CDS_1393

3. Phosphoenolpyruvate:UDP-N-acetyl-D-glucosamine, EC 2.5.1.7
   UDP-N-acetylglucosamine + Phosphoenolpyruvate <=> Phosphate + H+ + UDP-N-acetylglucosamine enolpyruvate  (cytosol)
   Genes: AAA023D18_CDS_1541 or AAA023D18_CDS_1503

4. UDP-N-acetylmuramate:NADP+ oxidoreductase, EC 1.1.1.158, 1.3.1.98
   NADP + UDP-MurNAc <=> NADPH + H+ + UDP-N-acetylglucosamine enolpyruvate  (cytosol)
   Genes: AAA023D18_CDS_1444

5. UDP-N-acetyl-D-glucosamine 4-epimerase, EC 5.1.3.2, 5.1.3.7
   UDP-N-acetylglucosamine <=> UDP-N-acetyl-D-galactosamine  (cytosol)
   Genes: AAA023D18_CDS_867 or AAA023D18_CDS_1245 or AAA023D18_CDS_790

6. UDP-N-acetyl-D-glucosamine 2-epimerase, EC 3.2.1.183, 5.1.3.14
   H2O + UDP-N-acetylglucosamine => UDP + N-Acetyl-D-mannosamine  (cytosol)
   Genes: AAA023D18_CDS_897

7. N-Acetylneuraminate pyruvate-lyase (pyruvate-phosphorylating), EC 2.5.1.56, 4.1.3.19
   H2O + Phosphoenolpyruvate + N-Acetyl-D-mannosamine => Phosphate + H+ + Neu5Ac  (cytosol)
   Genes: AAA023D18_CDS_896

8. UDP-N-acetyl-D-glucosamine 2-epimerase, EC 5.1.3.14
   UDP-N-acetylglucosamine <=> UDP-N-acetyl-D-mannosamine  (cytosol)
   Genes: AAA023D18_CDS_897

9. D-Glucosamine 1-phosphate 1,6-phosphomutase, EC 5.4.2.10
   D-Glucosamine1-phosphate <=> D-Glucosamine phosphate  (cytosol)
   Genes: AAA023D18_CDS_1199

10. CDPglucose 4,6-hydro-lyase, EC 4.2.1.45
   CDP-glucose => H2O + CDP-4-dehydro-6-deoxy-D-glucose  (cytosol)
   Genes: AAA023D18_CDS_779